Geraniol degradation in Streptococcus agalactiae BSU442
Subsystem of AGORA2 Streptococcus agalactiae BSU442, a genome-scale metabolic model of Streptococcus agalactiae BSU442, version 2.01. It holds 3 reactions and 5 genes.

1. geranial:NAD+ oxidoreductase (GRNLOR)
   H2O + NAD+ + trans-Citral <=> Geranic acid + 2 H+ + NADH  (cytosol)
   Genes: SAG0097_RS117945 or WP_000542443.1

2. 3-hydroxy-5-methylhex-4-enoyl-CoA:NAD+ oxidoreductase (HMHOR)
   3-Hydroxy-5-methylhex-4-enoyl-CoA + NAD+ <=> 5-Methyl-3-oxo-4-hexenoyl-CoA + H+ + NADH  (cytosol)
   Genes: SAG0097_RS112550

3. 3-hydroxy-3-(4-methylpent-3-en-1-yl)glutaryl-CoA acetate-lyase (HMPGCOAAL)
   3-Hydroxy-3-(4-methylpent-3-en-1-yl)glutaryl-CoA <=> 7-Methyl-3-oxo-6-octenoyl-CoA + Acetate  (cytosol)
   Genes: SAG0097_RS114870 or WP_000654092.1